Alanine, aspartate and glutamate metabolism in Helicobacter pylori (strain F30)
Subsystem of Path2Models BMID000000142152, a genome-scale metabolic model of Helicobacter pylori (strain F30). It holds 22 reactions and 14 genes.
The model assigns no subsystems; reactions are grouped by the KEGG pathway of their KEGG reaction, so a group may be only a fragment of its pathway. Arrows are two-way because the pipeline did not curate directions.

1. N6-(1,2-dicarboxyethyl)AMP AMP-lyase (fumarate-forming), EC 4.3.2.2
   AMP + fumarate(2-) <=> N(6)-(1,2-dicarboxylatoethyl)-AMP(4-)  (intracellular)
   Genes: HPF30_0276

2. IMP:L-aspartate ligase (GDP-forming), EC 6.3.4.4
   H(+) + IMP(2-) + L-aspartate(1-) + GTP <=> 2 H(+) + GDP(2-) + N(6)-(1,2-dicarboxylatoethyl)-AMP(4-) + phosphate  (intracellular)
   Genes: HPF30_1041

3. hydrogen-carbonate:L-glutamine amido-ligase (ADP-forming, carbamate-phosphorylating), EC 6.3.5.5
   H2O + 2 ATP + L-glutamine zwitterion + bicarbonate <=> 2 H(+) + carbamoyl phosphate(2-) + 2 ADP + L-glutamate + phosphate  (intracellular)
   Genes: HPF30_0159 or HPF30_0422

4. carbamoyl-phosphate:L-aspartate carbamoyltransferase, EC 2.1.3.2
   H(+) + N-carbamoyl-L-aspartate(2-) + phosphate <=> carbamoyl phosphate(2-) + L-aspartate(1-)  (intracellular)
   Genes: HPF30_0933

5. L-Asparagine amidohydrolase, EC 3.5.1.1, 3.5.1.38, 3.5.5.4
   NH4(+) + L-aspartate(1-) <=> L-asparagine zwitterion + H2O  (intracellular)
   Genes: HPF30_0614

6. L-aspartate:ammonia ligase (AMP-forming), EC 6.3.1.1, 6.3.5.4
   H(+) + diphosphate(3-) + AMP + L-asparagine zwitterion <=> NH4(+) + ATP + L-aspartate(1-)  (intracellular)
   Genes: HPF30_0614

7. L-Aspartate:2-oxoglutarate aminotransferase, EC 2.6.1.1
   oxaloacetate + L-glutamate <=> 2-oxoglutarate + L-aspartate(1-)  (intracellular)
   Genes: HPF30_0659

8. L-Glutamate:NADP+ oxidoreductase (deaminating), EC 1.4.1.13, 1.4.1.2, 1.4.1.3, 1.4.1.4
   H2O + NADP(+) + L-glutamate <=> H(+) + NH4(+) + 2-oxoglutarate + NADPH  (intracellular)
   Genes: HPF30_0313 or HPF30_0659

9. L-glutamate:NAD+ oxidoreductase (deaminating), EC 1.4.1.2, 1.4.1.3, 1.4.1.4
   H2O + NAD(+) + L-glutamate <=> H(+) + NADH(2-) + NH4(+) + 2-oxoglutarate  (intracellular)
   Genes: HPF30_0313 or HPF30_0659

10. L-glutamate:NAD+ oxidoreductase (transaminating), EC 1.4.1.14
   H(+) + NADH(2-) + 2-oxoglutarate + L-glutamine zwitterion <=> NAD(+) + 2 L-glutamate  (intracellular)
   Genes: HPF30_0313 or HPF30_0659

11. L-Glutamate:ammonia ligase (ADP-forming), EC 6.3.1.2
   H(+) + L-glutamine zwitterion + ADP + phosphate <=> NH4(+) + ATP + L-glutamate  (intracellular)
   Genes: HPF30_0812

12. (S)-1-pyrroline-5-carboxylate:NAD+ oxidoreductase, EC 1.5.1.-, 1.5.1.12
   2 H2O + (S)-1-pyrroline-5-carboxylate + NAD(+) <=> H(+) + NADH(2-) + L-glutamate  (intracellular)
   Genes: HPF30_1245

13. (S)-1-pyrroline-5-carboxylate:NADP+ oxidoreductase, EC 1.5.1.12
   2 H2O + (S)-1-pyrroline-5-carboxylate + NADP(+) <=> H(+) + NADPH + L-glutamate  (intracellular)
   Genes: HPF30_1245

14. L-glutamine:D-fructose-6-phosphate isomerase (deaminating), EC 2.6.1.16
   L-glutamine zwitterion + beta-D-fructofuranose 6-phosphate(2-) <=> 2-ammonio-2-deoxy-D-glucopyranose 6-phosphate(1-) + L-glutamate  (intracellular)
   Genes: HPF30_1403 or HPF30_0138

15. L-Glutamine amidohydrolase, EC 1.4.1.13, 1.4.7.1, 3.5.1.2, 3.5.1.38, 4.3.3.6, 6.3.5.4, 6.3.5.5
   H2O + L-glutamine zwitterion <=> NH4(+) + L-glutamate  (intracellular)
   Genes: HPF30_0812

16. L-aspartate:L-glutamine amido-ligase (AMP-forming), EC 6.3.5.4
   H2O + ATP + L-glutamine zwitterion + L-aspartate(1-) <=> H(+) + diphosphate(3-) + AMP + L-asparagine zwitterion + L-glutamate  (intracellular)
   Genes: HPF30_0614

17. L-Glutamate:NADP+ oxidoreductase (transaminating), EC 1.4.1.13
   H(+) + 2-oxoglutarate + L-glutamine zwitterion + NADPH <=> NADP(+) + 2 L-glutamate  (intracellular)
   Genes: HPF30_0313 or HPF30_0659

18. L-Alanine:2-oxoglutarate aminotransferase, EC 2.6.1.2
   pyruvate + L-glutamate <=> 2-oxoglutarate + L-alanine zwitterion  (intracellular)
   Genes: HPF30_1412 or HPF30_0659

19. L-Alanine:NAD+ oxidoreductase (deaminating), EC 1.4.1.1
   H2O + L-alanine zwitterion + NAD(+) <=> H(+) + NADH(2-) + NH4(+) + pyruvate  (intracellular)
   Genes: HPF30_1412

20. L-Aspartate ammonia-lyase, EC 3.5.1.38, 4.3.1.1
   NH4(+) + fumarate(2-) <=> L-aspartate(1-)  (intracellular)
   Genes: HPF30_0679

21. L-alanine:oxaloacetate aminotransferase, EC 2.6.1.12
   pyruvate + L-aspartate(1-) <=> L-alanine zwitterion + oxaloacetate  (intracellular)
   Genes: HPF30_1412

22. L-Alanine:glyoxylate aminotransferase, EC 2.6.1.44
   pyruvate + glycine <=> L-alanine zwitterion + glyoxylate  (intracellular)
   Genes: HPF30_1412